UDP-N-acetyl-D-galactosamine biosynthesis III in an organism or community that the file does not name
Subsystem of 376_genome (pavan-kumar-s/community_modelling), a genome-scale metabolic model of an organism or community that the file does not name. It holds 6 reactions and 2 genes.

1. D-glucose-6-phosphate aldose-ketose-isomerase (rxn00558_c0), EC 5.3.1.9
   D-glucose-6-phosphate ⇌ D-fructose-6-phosphate  (cytosol)
   Genes: NODE_1_1776689_1775346
   KEGG R00771; MetaNetX MNXR106678

2. L-glutamine:D-fructose-6-phosphate isomerase (deaminating) (rxn00555_c0), EC 2.6.1.16, 5.3.1.19
   L-Glutamine + D-fructose-6-phosphate ⇌ L-Glutamate + D-Glucosamine phosphate  (cytosol)
   Genes: NODE_3_482639_480810
   KEGG R00768; MetaNetX MNXR106675

3. L-glutamine:D-fructose-6-phosphate isomerase (deaminating) (rxn15064_c0), EC 2.6.1.16, 5.3.1.19
   L-Glutamine + 6-O-phosphonato-beta-D-fructofuranose ⇌ L-Glutamate + D-Glucosamine phosphate  (cytosol)
   Genes: NODE_3_482639_480810

4. beta-D-Glucose 6-phosphate ketol-isomerase (rxn02380_c0), EC 5.3.1.9
   beta-D-Glucose 6-phosphate ⇌ D-fructose-6-phosphate  (cytosol)
   Genes: NODE_1_1776689_1775346

5. alpha-D-Glucose 6-phosphate ketol-isomerase (rxn01977_c0), EC 5.3.1.9
   D-glucose-6-phosphate ⇌ beta-D-Glucose 6-phosphate  (cytosol)
   Genes: NODE_1_1776689_1775346

6. alpha-D-Glucose 6-phosphate ketol-isomerase (rxn15364_c0), EC 5.3.1.9
   6-O-phosphonato-alpha-D-glucopyranose ⇌ 6-O-phosphonato-beta-D-fructofuranose  (cytosol)
   Genes: NODE_1_1776689_1775346